One subsystem of Path2Models BMID000000140966, a genome-scale metabolic model of Chloroflexus aurantiacus (strain ATCC 29366 / DSM 635 / J-10-fl): 4 reactions and 4 genes.
The model assigns no subsystems; reactions are grouped by the KEGG pathway of their KEGG reaction, so a group may be only a fragment of its pathway. Arrows are two-way because the pipeline did not curate directions.

- CoA + 5-methyl-3-oxo-4-hexenoyl-CoA ⇌ acetyl-CoA(4-) + 3-methylbut-2-enoyl-CoA in the intracellular. 3-methylcrotonyl-CoA:acetyl-CoA C-acyltransferase (EC 2.3.1.16), encoded by Caur_3220. KEGG R08095.
- CoA + 7-methyl-3-oxooct-6-enoyl-CoA OK ⇌ acetyl-CoA(4-) + 5-methylhex-4-enoyl-CoA in the intracellular. 7-methyl-3-oxo-6-octenoyl-CoA:acetyl-CoA C-acyltransferase (EC 2.3.1.-, 2.3.1.16), encoded by Caur_3220. KEGG R08091.
- H2O + (2E)-5-methylhexa-2,4-dienoyl-CoA ⇌ 3-hydroxy-5-methylhex-4-enoyl-CoA in the intracellular. 3-hydroxy-5-methylhex-4-enoyl-CoA hydro-lyase (EC 4.2.1.-, 4.2.1.17), encoded by Caur_0101. KEGG R08093.
- 4 H(+) + acetate + 7-methyl-3-oxooct-6-enoyl-CoA OK ⇌ 4 H(+) + 3-hydroxy-3-(4-methylpent-3-en-1-yl)glutaryl-CoA(5-) in the intracellular. 3-hydroxy-3-(4-methylpent-3-en-1-yl)glutaryl-CoA acetate-lyase (7-methyl-3-oxooct-6-enoyl-CoA-forming) (EC 4.1.3.26, 4.1.3.4), encoded by Caur_0371 or Caur_2265. KEGG R08090.

Genes: Caur_3220, Caur_0101, Caur_0371, Caur_2265

Subsystem: Geraniol degradation